Folate biosynthesis in Rickettsia conorii (strain ATCC VR-613 / Malish 7)
Subsystem of Path2Models BMID000000140624, a genome-scale metabolic model of Rickettsia conorii (strain ATCC VR-613 / Malish 7). It holds 20 reactions and 7 genes.
The model assigns no subsystems; reactions are grouped by the KEGG pathway of their KEGG reaction, so a group may be only a fragment of its pathway. Arrows are two-way because the pipeline did not curate directions.

reaction | equation | compartment | EC | gene rule | PMID
MNXR14999_i: dihydrofolate:NAD+ oxidoreductase | H(+) + NADH(2-) + folate ⇌ dihydrofolate(2-) + NAD(+) | intracellular | 1.5.1.3 | RC_RS00190 [RC0034] | -
MNXR14705_i: 5,6,7,8-tetrahydrofolate:NAD+ oxidoreductase | H(+) + NADH(2-) + dihydrofolate(2-) ⇌ (6S)-5,6,7,8-tetrahydrofolate + NAD(+) | intracellular | 1.5.1.3 | RC_RS00190 [RC0034] | -
MNXR14706_i: 5,6,7,8-tetrahydrofolate:NAD+ oxidoreductase | 2 H(+) + 2 NADH(2-) + folate ⇌ (6S)-5,6,7,8-tetrahydrofolate + 2 NAD(+) | intracellular | 1.5.1.3 | RC_RS00190 [RC0034] | -
MNXR1561_i: 5,6,7,8-tetrahydrofolate:NADP+ oxidoreductase | H(+) + dihydrofolate(2-) + NADPH ⇌ NADP(+) + (6S)-5,6,7,8-tetrahydrofolate | intracellular | 1.5.1.3 | RC_RS00190 [RC0034] | -
MNXR2269_i: dihydrofolate:NADP+ oxidoreductase | H(+) + NADPH + folate ⇌ dihydrofolate(2-) + NADP(+) | intracellular | 1.5.1.3 | RC_RS00190 [RC0034] | -
MNXR32670_i: 7,8-dihydropteroate:L-glutamate ligase (ADP-forming) | H(+) + dihydrofolate(2-) + ADP + phosphate ⇌ ATP + L-glutamate + 7,8-dihydropteroate | intracellular | 6.3.2.12, 6.3.2.17 | RC_RS03910 [RC0779] | -
MNXR55231_i: 2-amino-4-hydroxy-6-hydroxymethyl-7,8-dihydropteridine-diphosphate:4-aminobenzoate 2-amino-4-hydroxydihydropteridine-6-methenyltransferase | 2-Amino-4-hydroxy-6-hydroxymethyl-7,8-dihydropteridine diphosphate + 4-aminobenzoate ⇌ diphosphate(3-) + 7,8-dihydropteroate | intracellular | 2.5.1.15 | RC0037 | -
MNXR1587_i: 2-amino-4-hydroxy-6-hydroxymethyl-7,8-dihydropteridine:4-aminobenzoate 2-amino-4-hydroxydihydropteridine-6-methenyltransferase | H2O + 7,8-dihydropteroate ⇌ 4-aminobenzoate + 2-amino-6-(hydroxymethyl)-7,8-dihydropteridin-4-ol | intracellular | 2.5.1.15 | RC0037 | -
MNXR55638_i: ATP:2-amino-4-hydroxy-6-hydroxymethyl-7,8-dihydropteridine 6'-pyrophosphotransferase | H(+) + 2-Amino-4-hydroxy-6-hydroxymethyl-7,8-dihydropteridine diphosphate + AMP ⇌ ATP + 2-amino-6-(hydroxymethyl)-7,8-dihydropteridin-4-ol | intracellular | 2.7.6.3 | RC0037 | -
MNXR36005_i: Tetrahydrofolyl-[Glu](n):L-glutamate gamma-ligase (ADP-forming) | Tetrahydrofolyl-[Glu](n) + ATP + L-glutamate ⇌ Tetrahydrofolyl-[Glu](n) + ADP + phosphate | intracellular | 6.3.2.17 | RC_RS03910 [RC0779] | -
MNXR55940_i: Tetrahydrofolate:L-glutamate gamma-ligase (ADP-forming) | ATP + (6S)-5,6,7,8-tetrahydrofolate + L-glutamate ⇌ a tetrahydrofolate-glutamate + ADP + phosphate | intracellular | 6.3.2.17 | RC_RS03910 [RC0779] | -
MNXR14707_i: 5,6,7,8-tetrahydrofolate:NADP+ oxidoreductase | 2 H(+) + 2 NADPH + folate ⇌ 2 NADP(+) + (6S)-5,6,7,8-tetrahydrofolate | intracellular | 1.5.1.3 | RC_RS00190 [RC0034] | -
MNXR8748_i: 7-aminomethyl-7-carbaguanine:NADP+ oxidoreductase | 3 H(+) + 7-cyano-7-deazaguanine + 2 NADPH ⇌ 7-ammoniomethyl-7-deazaguanine + 2 NADP(+) | intracellular | 1.7.1.13 | queF [RC0102] | -
MNXR59148_i: GTP 8,9-hydrolase | H(+) + H2O + GTP ⇌ Formamidopyrimidine nucleoside triphosphate | intracellular | 3.5.4.16 | folE [RC0527] | -
MNXR59764_i: formamidopyrimidine nucleoside triphosphate amidohydrolase | H2O + Formamidopyrimidine nucleoside triphosphate ⇌ 2 H(+) + formate + triaminopyrimidine triphosphate | intracellular | 3.5.4.16 | folE [RC0527] | -
MNXR59765_i: 2,5-Diaminopyrimidine nucleoside triphosphate mutase | H(+) + triaminopyrimidine triphosphate ⇌ 2,5-Diamino-6-(5'-triphosphoryl-3',4'-trihydroxy-2'-oxopentyl)- amino-4-oxopyrimidine | intracellular | 3.5.4.16 | folE [RC0527] | -
MNXR59688_i: 2-Amino-4-hydroxy-6-(erythro-1,2,3-trihydroxypropyl) dihydropteridine triphosphate hydrolase | H(+) + H2O + 7,8-dihydroneopterin 3'-triphosphate(4-) ⇌ 2,5-Diamino-6-(5'-triphosphoryl-3',4'-trihydroxy-2'-oxopentyl)- amino-4-oxopyrimidine | intracellular | 3.5.4.16 | folE [RC0527] | -
MNXR19155_i: 7-carboxy-7-carbaguanine:ammonia ligase (ADP-forming) | H(+) + H2O + 7-cyano-7-deazaguanine + ADP + phosphate ⇌ NH4(+) + ATP + 7-carboxy-7-deazaguanine | intracellular | 6.3.4.20 | queC [RC1070] | -
MNXR4511_i: 2-amino-4-hydroxy-6-(erythro-1,2,3-trihydroxypropyl) dihydropteridine triphosphate lyase | H(+) + triphosphate(4-) + 6-pyruvoyl-5,6,7,8-tetrahydropterin ⇌ H(+) + 7,8-dihydroneopterin 3'-triphosphate(4-) | intracellular | 4.2.3.12 | RC_RS01175 [RC0225] | -
MNXR19140_i: 7,8-dihydroneopterin 3'-triphosphate acetaldehyde-lyase (6-carboxy-5,6,7,8-tetrahydropterin and triphosphate-forming) | H(+) + H2O + 7,8-dihydroneopterin 3'-triphosphate(4-) ⇌ 2 H(+) + 6-carboxy-5,6,7,8-tetrahydropterin + triphosphate(4-) + acetaldehyde | intracellular | 4.1.2.50 | RC_RS01175 [RC0225] | -

Genes: RC_RS00190, RC_RS03910, RC0037, folE, RC_RS01175, queC, queF